model_EMatrix_LB_no_low (opencobra/cobratoolbox): Reactions with no subsystem (part 27 of 85)
Organism: an organism or community that the file does not name
12155 reactions.

3144. tl_elo_b2566_17_rib1
   5100 EF-G.GTP + 272 EF-Tu.GTP.ala1-tRNA + 102 EF-Tu.GTP.ala2-tRNA + 323 EF-Tu.GTP.arg1-tRNA + 204 EF-Tu.GTP.asn1-tRNA + 289 EF-Tu.GTP.asp1-tRNA + 17 EF-Tu.GTP.cysT-tRNA + 153 EF-Tu.GTP.gln1-tRNA + 408 EF-Tu.GTP.glu1-tRNA + 221 EF-Tu.GTP.gly1-tRNA + 34 EF-Tu.GTP.glyT-tRNA + 102 EF-Tu.GTP.glyU-tRNA + 136 EF-Tu.GTP.hisR-tRNA + 442 EF-Tu.GTP.ile1-tRNA + 255 EF-Tu.GTP.leu1-tRNA + 51 EF-Tu.GTP.leu2-tRNA + 136 EF-Tu.GTP.leuU-tRNA + 17 EF-Tu.GTP.leuW-tRNA + 357 EF-Tu.GTP.lys1-tRNA + 153 EF-Tu.GTP.met1-tRNA + 153 EF-Tu.GTP.phe1-tRNA + 119 EF-Tu.GTP.pro1-tRNA + 34 EF-Tu.GTP.pro2-tRNA + 17 EF-Tu.GTP.proM-tRNA + 85 EF-Tu.GTP.ser1-tRNA + 68 EF-Tu.GTP.ser2-tRNA + 17 EF-Tu.GTP.serT-tRNA + 102 EF-Tu.GTP.serV-tRNA + 85 EF-Tu.GTP.thr1-tRNA + 85 EF-Tu.GTP.thr2-tRNA + 17 EF-Tu.GTP.thr3-tRNA + 51 EF-Tu.GTP.thrU-tRNA + 51 EF-Tu.GTP.trpT-tRNA + 119 EF-Tu.GTP.tyr1-tRNA + 221 EF-Tu.GTP.val1-tRNA + 85 EF-Tu.GTP.val2-tRNA + 119 EF-Tu.GTP.val3-tRNA + 25500 mg2 + rib_ini_b2566_17 -> rib_70_elo1_b2566_17_cplx

3145. tl_elo_b2566_17_rib2
   5083 H2O + rib_70_elo1_b2566_17_cplx -> 5083 EF-G.GDP + 5083 EF-Tu.GDP + 272 ala1_tRNA + 102 ala2_tRNA + 323 arg1_tRNA + 204 asn1_tRNA + 289 asp1_tRNA + 17 cysT_tRNA + 17 fmet_tRNA + 153 gln1_tRNA + 408 glu1_tRNA + 221 gly1_tRNA + 34 glyT_tRNA + 102 glyU_tRNA + 10166 H+ + 136 hisR_tRNA + 442 ile1_tRNA + 255 leu1_tRNA + 51 leu2_tRNA + 119 leuU_tRNA + 17 leuW_tRNA + 357 lys1_tRNA + 153 met1_tRNA + 25500 mg2 + 153 phe1_tRNA + 10166 Phosphate + 119 pro1_tRNA + 34 pro2_tRNA + 17 proM_tRNA + rib_70_elo2_b2566_17_cplx + 85 ser1_tRNA + 68 ser2_tRNA + 17 serT_tRNA + 102 serV_tRNA + 85 thr1_tRNA + 85 thr2_tRNA + 17 thr3_tRNA + 51 thrU_tRNA + 51 trpT_tRNA + 119 tyr1_tRNA + 221 val1_tRNA + 85 val2_tRNA + 119 val3_tRNA

3146. tl_elo_b2566_1_rib1
   300 EF-G.GTP + 16 EF-Tu.GTP.ala1-tRNA + 6 EF-Tu.GTP.ala2-tRNA + 19 EF-Tu.GTP.arg1-tRNA + 12 EF-Tu.GTP.asn1-tRNA + 17 EF-Tu.GTP.asp1-tRNA + EF-Tu.GTP.cysT-tRNA + 9 EF-Tu.GTP.gln1-tRNA + 24 EF-Tu.GTP.glu1-tRNA + 13 EF-Tu.GTP.gly1-tRNA + 2 EF-Tu.GTP.glyT-tRNA + 6 EF-Tu.GTP.glyU-tRNA + 8 EF-Tu.GTP.hisR-tRNA + 26 EF-Tu.GTP.ile1-tRNA + 15 EF-Tu.GTP.leu1-tRNA + 3 EF-Tu.GTP.leu2-tRNA + 8 EF-Tu.GTP.leuU-tRNA + EF-Tu.GTP.leuW-tRNA + 21 EF-Tu.GTP.lys1-tRNA + 9 EF-Tu.GTP.met1-tRNA + 9 EF-Tu.GTP.phe1-tRNA + 7 EF-Tu.GTP.pro1-tRNA + 2 EF-Tu.GTP.pro2-tRNA + EF-Tu.GTP.proM-tRNA + 5 EF-Tu.GTP.ser1-tRNA + 4 EF-Tu.GTP.ser2-tRNA + EF-Tu.GTP.serT-tRNA + 6 EF-Tu.GTP.serV-tRNA + 5 EF-Tu.GTP.thr1-tRNA + 5 EF-Tu.GTP.thr2-tRNA + EF-Tu.GTP.thr3-tRNA + 3 EF-Tu.GTP.thrU-tRNA + 3 EF-Tu.GTP.trpT-tRNA + 7 EF-Tu.GTP.tyr1-tRNA + 13 EF-Tu.GTP.val1-tRNA + 5 EF-Tu.GTP.val2-tRNA + 7 EF-Tu.GTP.val3-tRNA + 1500 mg2 + rib_ini_b2566_1 -> rib_70_elo1_b2566_1_cplx

3147. tl_elo_b2566_1_rib2
   299 H2O + rib_70_elo1_b2566_1_cplx -> 299 EF-G.GDP + 299 EF-Tu.GDP + 16 ala1_tRNA + 6 ala2_tRNA + 19 arg1_tRNA + 12 asn1_tRNA + 17 asp1_tRNA + cysT_tRNA + fmet_tRNA + 9 gln1_tRNA + 24 glu1_tRNA + 13 gly1_tRNA + 2 glyT_tRNA + 6 glyU_tRNA + 598 H+ + 8 hisR_tRNA + 26 ile1_tRNA + 15 leu1_tRNA + 3 leu2_tRNA + 7 leuU_tRNA + leuW_tRNA + 21 lys1_tRNA + 9 met1_tRNA + 1500 mg2 + 9 phe1_tRNA + 598 Phosphate + 7 pro1_tRNA + 2 pro2_tRNA + proM_tRNA + rib_70_elo2_b2566_1_cplx + 5 ser1_tRNA + 4 ser2_tRNA + serT_tRNA + 6 serV_tRNA + 5 thr1_tRNA + 5 thr2_tRNA + thr3_tRNA + 3 thrU_tRNA + 3 trpT_tRNA + 7 tyr1_tRNA + 13 val1_tRNA + 5 val2_tRNA + 7 val3_tRNA

3148. tl_elo_b2566_8_rib1
   2400 EF-G.GTP + 128 EF-Tu.GTP.ala1-tRNA + 48 EF-Tu.GTP.ala2-tRNA + 152 EF-Tu.GTP.arg1-tRNA + 96 EF-Tu.GTP.asn1-tRNA + 136 EF-Tu.GTP.asp1-tRNA + 8 EF-Tu.GTP.cysT-tRNA + 72 EF-Tu.GTP.gln1-tRNA + 192 EF-Tu.GTP.glu1-tRNA + 104 EF-Tu.GTP.gly1-tRNA + 16 EF-Tu.GTP.glyT-tRNA + 48 EF-Tu.GTP.glyU-tRNA + 64 EF-Tu.GTP.hisR-tRNA + 208 EF-Tu.GTP.ile1-tRNA + 120 EF-Tu.GTP.leu1-tRNA + 24 EF-Tu.GTP.leu2-tRNA + 64 EF-Tu.GTP.leuU-tRNA + 8 EF-Tu.GTP.leuW-tRNA + 168 EF-Tu.GTP.lys1-tRNA + 72 EF-Tu.GTP.met1-tRNA + 72 EF-Tu.GTP.phe1-tRNA + 56 EF-Tu.GTP.pro1-tRNA + 16 EF-Tu.GTP.pro2-tRNA + 8 EF-Tu.GTP.proM-tRNA + 40 EF-Tu.GTP.ser1-tRNA + 32 EF-Tu.GTP.ser2-tRNA + 8 EF-Tu.GTP.serT-tRNA + 48 EF-Tu.GTP.serV-tRNA + 40 EF-Tu.GTP.thr1-tRNA + 40 EF-Tu.GTP.thr2-tRNA + 8 EF-Tu.GTP.thr3-tRNA + 24 EF-Tu.GTP.thrU-tRNA + 24 EF-Tu.GTP.trpT-tRNA + 56 EF-Tu.GTP.tyr1-tRNA + 104 EF-Tu.GTP.val1-tRNA + 40 EF-Tu.GTP.val2-tRNA + 56 EF-Tu.GTP.val3-tRNA + 12000 mg2 + rib_ini_b2566_8 -> rib_70_elo1_b2566_8_cplx

3149. tl_elo_b2566_8_rib2
   2392 H2O + rib_70_elo1_b2566_8_cplx -> 2392 EF-G.GDP + 2392 EF-Tu.GDP + 128 ala1_tRNA + 48 ala2_tRNA + 152 arg1_tRNA + 96 asn1_tRNA + 136 asp1_tRNA + 8 cysT_tRNA + 8 fmet_tRNA + 72 gln1_tRNA + 192 glu1_tRNA + 104 gly1_tRNA + 16 glyT_tRNA + 48 glyU_tRNA + 4784 H+ + 64 hisR_tRNA + 208 ile1_tRNA + 120 leu1_tRNA + 24 leu2_tRNA + 56 leuU_tRNA + 8 leuW_tRNA + 168 lys1_tRNA + 72 met1_tRNA + 12000 mg2 + 72 phe1_tRNA + 4784 Phosphate + 56 pro1_tRNA + 16 pro2_tRNA + 8 proM_tRNA + rib_70_elo2_b2566_8_cplx + 40 ser1_tRNA + 32 ser2_tRNA + 8 serT_tRNA + 48 serV_tRNA + 40 thr1_tRNA + 40 thr2_tRNA + 8 thr3_tRNA + 24 thrU_tRNA + 24 trpT_tRNA + 56 tyr1_tRNA + 104 val1_tRNA + 40 val2_tRNA + 56 val3_tRNA

3150. tl_elo_b2567_13_rib1
   2925 EF-G.GTP + 117 EF-Tu.GTP.ala1-tRNA + 78 EF-Tu.GTP.ala2-tRNA + 208 EF-Tu.GTP.arg1-tRNA + 39 EF-Tu.GTP.argX-tRNA + 91 EF-Tu.GTP.asn1-tRNA + 130 EF-Tu.GTP.asp1-tRNA + 26 EF-Tu.GTP.cysT-tRNA + 117 EF-Tu.GTP.gln1-tRNA + 65 EF-Tu.GTP.gln2-tRNA + 273 EF-Tu.GTP.glu1-tRNA + 195 EF-Tu.GTP.gly1-tRNA + 13 EF-Tu.GTP.glyT-tRNA + 13 EF-Tu.GTP.glyU-tRNA + 91 EF-Tu.GTP.hisR-tRNA + 130 EF-Tu.GTP.ile1-tRNA + 156 EF-Tu.GTP.leu1-tRNA + 65 EF-Tu.GTP.leu2-tRNA + 78 EF-Tu.GTP.leuU-tRNA + 104 EF-Tu.GTP.leuZ-tRNA + 130 EF-Tu.GTP.lys1-tRNA + 26 EF-Tu.GTP.met1-tRNA + 91 EF-Tu.GTP.phe1-tRNA + 52 EF-Tu.GTP.pro1-tRNA + 13 EF-Tu.GTP.pro2-tRNA + 13 EF-Tu.GTP.proL-tRNA + 26 EF-Tu.GTP.proM-tRNA + 13 EF-Tu.GTP.ser2-tRNA + 26 EF-Tu.GTP.serT-tRNA + 143 EF-Tu.GTP.serV-tRNA + 26 EF-Tu.GTP.thr1-tRNA + 65 EF-Tu.GTP.thr2-tRNA + 39 EF-Tu.GTP.thr3-tRNA + 13 EF-Tu.GTP.thrU-tRNA + 13 EF-Tu.GTP.trpT-tRNA + 78 EF-Tu.GTP.tyr1-tRNA + 78 EF-Tu.GTP.val1-tRNA + 65 EF-Tu.GTP.val2-tRNA + 26 EF-Tu.GTP.val3-tRNA + 14625 mg2 + rib_ini_b2567_13 -> rib_70_elo1_b2567_13_cplx

3151. tl_elo_b2567_13_rib2
   2912 H2O + rib_70_elo1_b2567_13_cplx -> 2912 EF-G.GDP + 2912 EF-Tu.GDP + 117 ala1_tRNA + 78 ala2_tRNA + 208 arg1_tRNA + 39 argX_tRNA + 91 asn1_tRNA + 130 asp1_tRNA + 26 cysT_tRNA + 13 fmet_tRNA + 117 gln1_tRNA + 65 gln2_tRNA + 260 glu1_tRNA + 195 gly1_tRNA + 13 glyT_tRNA + 13 glyU_tRNA + 5824 H+ + 91 hisR_tRNA + 130 ile1_tRNA + 156 leu1_tRNA + 65 leu2_tRNA + 78 leuU_tRNA + 104 leuZ_tRNA + 130 lys1_tRNA + 26 met1_tRNA + 14625 mg2 + 91 phe1_tRNA + 5824 Phosphate + 52 pro1_tRNA + 13 pro2_tRNA + 13 proL_tRNA + 26 proM_tRNA + rib_70_elo2_b2567_13_cplx + 13 ser2_tRNA + 26 serT_tRNA + 143 serV_tRNA + 26 thr1_tRNA + 65 thr2_tRNA + 39 thr3_tRNA + 13 thrU_tRNA + 13 trpT_tRNA + 78 tyr1_tRNA + 78 val1_tRNA + 65 val2_tRNA + 26 val3_tRNA

3152. tl_elo_b2567_1_rib1
   225 EF-G.GTP + 9 EF-Tu.GTP.ala1-tRNA + 6 EF-Tu.GTP.ala2-tRNA + 16 EF-Tu.GTP.arg1-tRNA + 3 EF-Tu.GTP.argX-tRNA + 7 EF-Tu.GTP.asn1-tRNA + 10 EF-Tu.GTP.asp1-tRNA + 2 EF-Tu.GTP.cysT-tRNA + 9 EF-Tu.GTP.gln1-tRNA + 5 EF-Tu.GTP.gln2-tRNA + 21 EF-Tu.GTP.glu1-tRNA + 15 EF-Tu.GTP.gly1-tRNA + EF-Tu.GTP.glyT-tRNA + EF-Tu.GTP.glyU-tRNA + 7 EF-Tu.GTP.hisR-tRNA + 10 EF-Tu.GTP.ile1-tRNA + 12 EF-Tu.GTP.leu1-tRNA + 5 EF-Tu.GTP.leu2-tRNA + 6 EF-Tu.GTP.leuU-tRNA + 8 EF-Tu.GTP.leuZ-tRNA + 10 EF-Tu.GTP.lys1-tRNA + 2 EF-Tu.GTP.met1-tRNA + 7 EF-Tu.GTP.phe1-tRNA + 4 EF-Tu.GTP.pro1-tRNA + EF-Tu.GTP.pro2-tRNA + EF-Tu.GTP.proL-tRNA + 2 EF-Tu.GTP.proM-tRNA + EF-Tu.GTP.ser2-tRNA + 2 EF-Tu.GTP.serT-tRNA + 11 EF-Tu.GTP.serV-tRNA + 2 EF-Tu.GTP.thr1-tRNA + 5 EF-Tu.GTP.thr2-tRNA + 3 EF-Tu.GTP.thr3-tRNA + EF-Tu.GTP.thrU-tRNA + EF-Tu.GTP.trpT-tRNA + 6 EF-Tu.GTP.tyr1-tRNA + 6 EF-Tu.GTP.val1-tRNA + 5 EF-Tu.GTP.val2-tRNA + 2 EF-Tu.GTP.val3-tRNA + 1125 mg2 + rib_ini_b2567_1 -> rib_70_elo1_b2567_1_cplx

3153. tl_elo_b2567_1_rib2
   224 H2O + rib_70_elo1_b2567_1_cplx -> 224 EF-G.GDP + 224 EF-Tu.GDP + 9 ala1_tRNA + 6 ala2_tRNA + 16 arg1_tRNA + 3 argX_tRNA + 7 asn1_tRNA + 10 asp1_tRNA + 2 cysT_tRNA + fmet_tRNA + 9 gln1_tRNA + 5 gln2_tRNA + 20 glu1_tRNA + 15 gly1_tRNA + glyT_tRNA + glyU_tRNA + 448 H+ + 7 hisR_tRNA + 10 ile1_tRNA + 12 leu1_tRNA + 5 leu2_tRNA + 6 leuU_tRNA + 8 leuZ_tRNA + 10 lys1_tRNA + 2 met1_tRNA + 1125 mg2 + 7 phe1_tRNA + 448 Phosphate + 4 pro1_tRNA + pro2_tRNA + proL_tRNA + 2 proM_tRNA + rib_70_elo2_b2567_1_cplx + ser2_tRNA + 2 serT_tRNA + 11 serV_tRNA + 2 thr1_tRNA + 5 thr2_tRNA + 3 thr3_tRNA + thrU_tRNA + trpT_tRNA + 6 tyr1_tRNA + 6 val1_tRNA + 5 val2_tRNA + 2 val3_tRNA

3154. tl_elo_b2567_6_rib1
   1350 EF-G.GTP + 54 EF-Tu.GTP.ala1-tRNA + 36 EF-Tu.GTP.ala2-tRNA + 96 EF-Tu.GTP.arg1-tRNA + 18 EF-Tu.GTP.argX-tRNA + 42 EF-Tu.GTP.asn1-tRNA + 60 EF-Tu.GTP.asp1-tRNA + 12 EF-Tu.GTP.cysT-tRNA + 54 EF-Tu.GTP.gln1-tRNA + 30 EF-Tu.GTP.gln2-tRNA + 126 EF-Tu.GTP.glu1-tRNA + 90 EF-Tu.GTP.gly1-tRNA + 6 EF-Tu.GTP.glyT-tRNA + 6 EF-Tu.GTP.glyU-tRNA + 42 EF-Tu.GTP.hisR-tRNA + 60 EF-Tu.GTP.ile1-tRNA + 72 EF-Tu.GTP.leu1-tRNA + 30 EF-Tu.GTP.leu2-tRNA + 36 EF-Tu.GTP.leuU-tRNA + 48 EF-Tu.GTP.leuZ-tRNA + 60 EF-Tu.GTP.lys1-tRNA + 12 EF-Tu.GTP.met1-tRNA + 42 EF-Tu.GTP.phe1-tRNA + 24 EF-Tu.GTP.pro1-tRNA + 6 EF-Tu.GTP.pro2-tRNA + 6 EF-Tu.GTP.proL-tRNA + 12 EF-Tu.GTP.proM-tRNA + 6 EF-Tu.GTP.ser2-tRNA + 12 EF-Tu.GTP.serT-tRNA + 66 EF-Tu.GTP.serV-tRNA + 12 EF-Tu.GTP.thr1-tRNA + 30 EF-Tu.GTP.thr2-tRNA + 18 EF-Tu.GTP.thr3-tRNA + 6 EF-Tu.GTP.thrU-tRNA + 6 EF-Tu.GTP.trpT-tRNA + 36 EF-Tu.GTP.tyr1-tRNA + 36 EF-Tu.GTP.val1-tRNA + 30 EF-Tu.GTP.val2-tRNA + 12 EF-Tu.GTP.val3-tRNA + 6750 mg2 + rib_ini_b2567_6 -> rib_70_elo1_b2567_6_cplx

3155. tl_elo_b2567_6_rib2
   1344 H2O + rib_70_elo1_b2567_6_cplx -> 1344 EF-G.GDP + 1344 EF-Tu.GDP + 54 ala1_tRNA + 36 ala2_tRNA + 96 arg1_tRNA + 18 argX_tRNA + 42 asn1_tRNA + 60 asp1_tRNA + 12 cysT_tRNA + 6 fmet_tRNA + 54 gln1_tRNA + 30 gln2_tRNA + 120 glu1_tRNA + 90 gly1_tRNA + 6 glyT_tRNA + 6 glyU_tRNA + 2688 H+ + 42 hisR_tRNA + 60 ile1_tRNA + 72 leu1_tRNA + 30 leu2_tRNA + 36 leuU_tRNA + 48 leuZ_tRNA + 60 lys1_tRNA + 12 met1_tRNA + 6750 mg2 + 42 phe1_tRNA + 2688 Phosphate + 24 pro1_tRNA + 6 pro2_tRNA + 6 proL_tRNA + 12 proM_tRNA + rib_70_elo2_b2567_6_cplx + 6 ser2_tRNA + 12 serT_tRNA + 66 serV_tRNA + 12 thr1_tRNA + 30 thr2_tRNA + 18 thr3_tRNA + 6 thrU_tRNA + 6 trpT_tRNA + 36 tyr1_tRNA + 36 val1_tRNA + 30 val2_tRNA + 12 val3_tRNA

3156. tl_elo_b2570_1_rib1
   158 EF-G.GTP + 15 EF-Tu.GTP.ala1-tRNA + 3 EF-Tu.GTP.ala2-tRNA + 5 EF-Tu.GTP.arg1-tRNA + EF-Tu.GTP.argX-tRNA + 2 EF-Tu.GTP.asn1-tRNA + 4 EF-Tu.GTP.asp1-tRNA + 6 EF-Tu.GTP.cysT-tRNA + 3 EF-Tu.GTP.gln1-tRNA + 4 EF-Tu.GTP.gln2-tRNA + 7 EF-Tu.GTP.glu1-tRNA + 10 EF-Tu.GTP.gly1-tRNA + EF-Tu.GTP.glyT-tRNA + 4 EF-Tu.GTP.glyU-tRNA + EF-Tu.GTP.hisR-tRNA + 9 EF-Tu.GTP.ile1-tRNA + 5 EF-Tu.GTP.leu1-tRNA + 2 EF-Tu.GTP.leu2-tRNA + 6 EF-Tu.GTP.leuU-tRNA + 2 EF-Tu.GTP.leuW-tRNA + 6 EF-Tu.GTP.leuZ-tRNA + 5 EF-Tu.GTP.lys1-tRNA + EF-Tu.GTP.met1-tRNA + 6 EF-Tu.GTP.phe1-tRNA + 6 EF-Tu.GTP.pro1-tRNA + EF-Tu.GTP.pro2-tRNA + EF-Tu.GTP.proL-tRNA + 2 EF-Tu.GTP.ser1-tRNA + 2 EF-Tu.GTP.ser2-tRNA + 4 EF-Tu.GTP.ser3-tRNA + 2 EF-Tu.GTP.serT-tRNA + 8 EF-Tu.GTP.serV-tRNA + 3 EF-Tu.GTP.thr1-tRNA + EF-Tu.GTP.thr3-tRNA + EF-Tu.GTP.thrU-tRNA + 3 EF-Tu.GTP.trpT-tRNA + 2 EF-Tu.GTP.tyr1-tRNA + 7 EF-Tu.GTP.val1-tRNA + 5 EF-Tu.GTP.val2-tRNA + 2 EF-Tu.GTP.val3-tRNA + 790 mg2 + rib_ini_b2570_1 -> rib_70_elo1_b2570_1_cplx

3157. tl_elo_b2570_1_rib2
   157 H2O + rib_70_elo1_b2570_1_cplx -> 157 EF-G.GDP + 157 EF-Tu.GDP + 15 ala1_tRNA + 3 ala2_tRNA + 5 arg1_tRNA + argX_tRNA + 2 asn1_tRNA + 4 asp1_tRNA + 6 cysT_tRNA + fmet_tRNA + 2 gln1_tRNA + 4 gln2_tRNA + 7 glu1_tRNA + 10 gly1_tRNA + glyT_tRNA + 4 glyU_tRNA + 314 H+ + hisR_tRNA + 9 ile1_tRNA + 5 leu1_tRNA + 2 leu2_tRNA + 6 leuU_tRNA + 2 leuW_tRNA + 6 leuZ_tRNA + 5 lys1_tRNA + met1_tRNA + 790 mg2 + 6 phe1_tRNA + 314 Phosphate + 6 pro1_tRNA + pro2_tRNA + proL_tRNA + rib_70_elo2_b2570_1_cplx + 2 ser1_tRNA + 2 ser2_tRNA + 4 ser3_tRNA + 2 serT_tRNA + 8 serV_tRNA + 3 thr1_tRNA + thr3_tRNA + thrU_tRNA + 3 trpT_tRNA + 2 tyr1_tRNA + 7 val1_tRNA + 5 val2_tRNA + 2 val3_tRNA

3158. tl_elo_b2570_4_rib1
   632 EF-G.GTP + 60 EF-Tu.GTP.ala1-tRNA + 12 EF-Tu.GTP.ala2-tRNA + 20 EF-Tu.GTP.arg1-tRNA + 4 EF-Tu.GTP.argX-tRNA + 8 EF-Tu.GTP.asn1-tRNA + 16 EF-Tu.GTP.asp1-tRNA + 24 EF-Tu.GTP.cysT-tRNA + 12 EF-Tu.GTP.gln1-tRNA + 16 EF-Tu.GTP.gln2-tRNA + 28 EF-Tu.GTP.glu1-tRNA + 40 EF-Tu.GTP.gly1-tRNA + 4 EF-Tu.GTP.glyT-tRNA + 16 EF-Tu.GTP.glyU-tRNA + 4 EF-Tu.GTP.hisR-tRNA + 36 EF-Tu.GTP.ile1-tRNA + 20 EF-Tu.GTP.leu1-tRNA + 8 EF-Tu.GTP.leu2-tRNA + 24 EF-Tu.GTP.leuU-tRNA + 8 EF-Tu.GTP.leuW-tRNA + 24 EF-Tu.GTP.leuZ-tRNA + 20 EF-Tu.GTP.lys1-tRNA + 4 EF-Tu.GTP.met1-tRNA + 24 EF-Tu.GTP.phe1-tRNA + 24 EF-Tu.GTP.pro1-tRNA + 4 EF-Tu.GTP.pro2-tRNA + 4 EF-Tu.GTP.proL-tRNA + 8 EF-Tu.GTP.ser1-tRNA + 8 EF-Tu.GTP.ser2-tRNA + 16 EF-Tu.GTP.ser3-tRNA + 8 EF-Tu.GTP.serT-tRNA + 32 EF-Tu.GTP.serV-tRNA + 12 EF-Tu.GTP.thr1-tRNA + 4 EF-Tu.GTP.thr3-tRNA + 4 EF-Tu.GTP.thrU-tRNA + 12 EF-Tu.GTP.trpT-tRNA + 8 EF-Tu.GTP.tyr1-tRNA + 28 EF-Tu.GTP.val1-tRNA + 20 EF-Tu.GTP.val2-tRNA + 8 EF-Tu.GTP.val3-tRNA + 3160 mg2 + rib_ini_b2570_4 -> rib_70_elo1_b2570_4_cplx

3159. tl_elo_b2570_4_rib2
   628 H2O + rib_70_elo1_b2570_4_cplx -> 628 EF-G.GDP + 628 EF-Tu.GDP + 60 ala1_tRNA + 12 ala2_tRNA + 20 arg1_tRNA + 4 argX_tRNA + 8 asn1_tRNA + 16 asp1_tRNA + 24 cysT_tRNA + 4 fmet_tRNA + 8 gln1_tRNA + 16 gln2_tRNA + 28 glu1_tRNA + 40 gly1_tRNA + 4 glyT_tRNA + 16 glyU_tRNA + 1256 H+ + 4 hisR_tRNA + 36 ile1_tRNA + 20 leu1_tRNA + 8 leu2_tRNA + 24 leuU_tRNA + 8 leuW_tRNA + 24 leuZ_tRNA + 20 lys1_tRNA + 4 met1_tRNA + 3160 mg2 + 24 phe1_tRNA + 1256 Phosphate + 24 pro1_tRNA + 4 pro2_tRNA + 4 proL_tRNA + rib_70_elo2_b2570_4_cplx + 8 ser1_tRNA + 8 ser2_tRNA + 16 ser3_tRNA + 8 serT_tRNA + 32 serV_tRNA + 12 thr1_tRNA + 4 thr3_tRNA + 4 thrU_tRNA + 12 trpT_tRNA + 8 tyr1_tRNA + 28 val1_tRNA + 20 val2_tRNA + 8 val3_tRNA

3160. tl_elo_b2570_9_rib1
   1422 EF-G.GTP + 135 EF-Tu.GTP.ala1-tRNA + 27 EF-Tu.GTP.ala2-tRNA + 45 EF-Tu.GTP.arg1-tRNA + 9 EF-Tu.GTP.argX-tRNA + 18 EF-Tu.GTP.asn1-tRNA + 36 EF-Tu.GTP.asp1-tRNA + 54 EF-Tu.GTP.cysT-tRNA + 27 EF-Tu.GTP.gln1-tRNA + 36 EF-Tu.GTP.gln2-tRNA + 63 EF-Tu.GTP.glu1-tRNA + 90 EF-Tu.GTP.gly1-tRNA + 9 EF-Tu.GTP.glyT-tRNA + 36 EF-Tu.GTP.glyU-tRNA + 9 EF-Tu.GTP.hisR-tRNA + 81 EF-Tu.GTP.ile1-tRNA + 45 EF-Tu.GTP.leu1-tRNA + 18 EF-Tu.GTP.leu2-tRNA + 54 EF-Tu.GTP.leuU-tRNA + 18 EF-Tu.GTP.leuW-tRNA + 54 EF-Tu.GTP.leuZ-tRNA + 45 EF-Tu.GTP.lys1-tRNA + 9 EF-Tu.GTP.met1-tRNA + 54 EF-Tu.GTP.phe1-tRNA + 54 EF-Tu.GTP.pro1-tRNA + 9 EF-Tu.GTP.pro2-tRNA + 9 EF-Tu.GTP.proL-tRNA + 18 EF-Tu.GTP.ser1-tRNA + 18 EF-Tu.GTP.ser2-tRNA + 36 EF-Tu.GTP.ser3-tRNA + 18 EF-Tu.GTP.serT-tRNA + 72 EF-Tu.GTP.serV-tRNA + 27 EF-Tu.GTP.thr1-tRNA + 9 EF-Tu.GTP.thr3-tRNA + 9 EF-Tu.GTP.thrU-tRNA + 27 EF-Tu.GTP.trpT-tRNA + 18 EF-Tu.GTP.tyr1-tRNA + 63 EF-Tu.GTP.val1-tRNA + 45 EF-Tu.GTP.val2-tRNA + 18 EF-Tu.GTP.val3-tRNA + 7110 mg2 + rib_ini_b2570_9 -> rib_70_elo1_b2570_9_cplx

3161. tl_elo_b2570_9_rib2
   1413 H2O + rib_70_elo1_b2570_9_cplx -> 1413 EF-G.GDP + 1413 EF-Tu.GDP + 135 ala1_tRNA + 27 ala2_tRNA + 45 arg1_tRNA + 9 argX_tRNA + 18 asn1_tRNA + 36 asp1_tRNA + 54 cysT_tRNA + 9 fmet_tRNA + 18 gln1_tRNA + 36 gln2_tRNA + 63 glu1_tRNA + 90 gly1_tRNA + 9 glyT_tRNA + 36 glyU_tRNA + 2826 H+ + 9 hisR_tRNA + 81 ile1_tRNA + 45 leu1_tRNA + 18 leu2_tRNA + 54 leuU_tRNA + 18 leuW_tRNA + 54 leuZ_tRNA + 45 lys1_tRNA + 9 met1_tRNA + 7110 mg2 + 54 phe1_tRNA + 2826 Phosphate + 54 pro1_tRNA + 9 pro2_tRNA + 9 proL_tRNA + rib_70_elo2_b2570_9_cplx + 18 ser1_tRNA + 18 ser2_tRNA + 36 ser3_tRNA + 18 serT_tRNA + 72 serV_tRNA + 27 thr1_tRNA + 9 thr3_tRNA + 9 thrU_tRNA + 27 trpT_tRNA + 18 tyr1_tRNA + 63 val1_tRNA + 45 val2_tRNA + 18 val3_tRNA

3162. tl_elo_b2571_18_rib1
   5706 EF-G.GTP + 252 EF-Tu.GTP.ala1-tRNA + 126 EF-Tu.GTP.ala2-tRNA + 414 EF-Tu.GTP.arg1-tRNA + 18 EF-Tu.GTP.argU-tRNA + 36 EF-Tu.GTP.argX-tRNA + 270 EF-Tu.GTP.asn1-tRNA + 306 EF-Tu.GTP.asp1-tRNA + 18 EF-Tu.GTP.cysT-tRNA + 162 EF-Tu.GTP.gln1-tRNA + 108 EF-Tu.GTP.gln2-tRNA + 288 EF-Tu.GTP.glu1-tRNA + 180 EF-Tu.GTP.gly1-tRNA + 54 EF-Tu.GTP.glyT-tRNA + 54 EF-Tu.GTP.glyU-tRNA + 18 EF-Tu.GTP.hisR-tRNA + 288 EF-Tu.GTP.ile1-tRNA + 162 EF-Tu.GTP.leu1-tRNA + 108 EF-Tu.GTP.leu2-tRNA + 216 EF-Tu.GTP.leuU-tRNA + 18 EF-Tu.GTP.leuW-tRNA + 108 EF-Tu.GTP.leuZ-tRNA + 162 EF-Tu.GTP.lys1-tRNA + 162 EF-Tu.GTP.met1-tRNA + 252 EF-Tu.GTP.phe1-tRNA + 180 EF-Tu.GTP.pro1-tRNA + 72 EF-Tu.GTP.pro2-tRNA + 18 EF-Tu.GTP.proL-tRNA + 72 EF-Tu.GTP.proM-tRNA + 72 EF-Tu.GTP.ser1-tRNA + 90 EF-Tu.GTP.ser2-tRNA + 90 EF-Tu.GTP.ser3-tRNA + 72 EF-Tu.GTP.serT-tRNA + 288 EF-Tu.GTP.serV-tRNA + 126 EF-Tu.GTP.thr1-tRNA + 18 EF-Tu.GTP.thr2-tRNA + 144 EF-Tu.GTP.thr3-tRNA + 54 EF-Tu.GTP.thrU-tRNA + 72 EF-Tu.GTP.trpT-tRNA + 180 EF-Tu.GTP.tyr1-tRNA + 162 EF-Tu.GTP.val1-tRNA + 90 EF-Tu.GTP.val2-tRNA + 126 EF-Tu.GTP.val3-tRNA + 28530 mg2 + rib_ini_b2571_18 -> rib_70_elo1_b2571_18_cplx

3163. tl_elo_b2571_18_rib2
   5688 H2O + rib_70_elo1_b2571_18_cplx -> 5688 EF-G.GDP + 5688 EF-Tu.GDP + 252 ala1_tRNA + 126 ala2_tRNA + 414 arg1_tRNA + 18 argU_tRNA + 36 argX_tRNA + 270 asn1_tRNA + 306 asp1_tRNA + 18 cysT_tRNA + 18 fmet_tRNA + 162 gln1_tRNA + 90 gln2_tRNA + 288 glu1_tRNA + 180 gly1_tRNA + 54 glyT_tRNA + 54 glyU_tRNA + 11376 H+ + 18 hisR_tRNA + 288 ile1_tRNA + 162 leu1_tRNA + 108 leu2_tRNA + 216 leuU_tRNA + 18 leuW_tRNA + 108 leuZ_tRNA + 162 lys1_tRNA + 162 met1_tRNA + 28530 mg2 + 252 phe1_tRNA + 11376 Phosphate + 180 pro1_tRNA + 72 pro2_tRNA + 18 proL_tRNA + 72 proM_tRNA + rib_70_elo2_b2571_18_cplx + 72 ser1_tRNA + 90 ser2_tRNA + 90 ser3_tRNA + 72 serT_tRNA + 288 serV_tRNA + 126 thr1_tRNA + 18 thr2_tRNA + 144 thr3_tRNA + 54 thrU_tRNA + 72 trpT_tRNA + 180 tyr1_tRNA + 162 val1_tRNA + 90 val2_tRNA + 126 val3_tRNA

3164. tl_elo_b2571_1_rib1